One subsystem of AGORA2 Staphylococcus aureus subsp aureus 21266, a genome-scale metabolic model of Staphylococcus aureus subsp aureus 21266, version 2.01: 5 reactions and 6 genes.

1. 8-amino-7-oxononanoate synthase, EC 2.3.1.47
   L-alanine + proton + Pimeloyl-CoA ⇌ 8-Amino-7-oxononanoate + Carbon dioxide + Coenzyme A  (cytosol)

2. adenosylmethionine-8-amino-7-oxononanoate transaminase, EC 2.6.1.62
   8-Amino-7-oxononanoate + S-Adenosyl-L-methionine ⇌ S-Adenosyl-4-methylthio-2-oxobutanoate + 7,8-Diaminononanoate  (cytosol)
   Genes: 904747.3.1857.peg

3. dethiobiotin synthase, EC 6.3.3.3
   ATP + Carbon dioxide + 7,8-Diaminononanoate → ADP + Dethiobiotin + 3 proton + hydrogenphosphate  (cytosol)
   Genes: 904747.3.1858.peg

4. Biotin synthase, EC 2.8.1.6
   S-Adenosyl-L-methionine + Dethiobiotin + Sulfur → Biotin + 5-Deoxyadenosine + proton + L-methionine  (cytosol)
   Genes: 904747.3.1856.peg

5. biotin-carboxyl-carrier-protein:carbon-dioxide ligase (ADP-forming)
   Holocarboxylase (biotin covalent bound to Lys residue of apoC) + ATP + Bicarbonate → ADP + Carboxybiotin-carboxyl-carrier protein + proton + hydrogenphosphate  (cytosol)
   Genes: SA21266_RS09065 and unknown gene and SA21266_RS09060 and SA21266_RS09445

Genes: 904747.3.1857.peg, SA21266_RS09065, SA21266_RS09060, SA21266_RS09445, 904747.3.1856.peg, 904747.3.1858.peg

Subsystem: Biotin metabolism